One subsystem of AGORA 1.03 Prevotella melaninogenica ATCC 25845, a genome-scale metabolic model of Prevotella melaninogenica ATCC 25845: 25 reactions and 26 genes.

1. Enolase, EC 4.2.1.11
   D-Glycerate 2-phosphate <-> H2O + Phosphoenolpyruvate  (cytosol)
   Genes: 553174.3.peg.425

2. Pyruvate Kinase, EC 2.7.1.40
   ADP + H+ + Phosphoenolpyruvate -> ATP + pyruvate  (cytosol)
   Genes: g.2241.peg.82

3. Pyruvate,phosphate dikinase., EC 2.7.9.1
   ATP + phosphate + pyruvate -> AMP + H+ + Phosphoenolpyruvate + Diphosphate  (cytosol)
   Genes: g.2241.peg.1904

4. phosphoenolpyruvate synthase, EC 2.7.9.2
   ATP + H2O + pyruvate -> AMP + 2 H+ + Phosphoenolpyruvate + phosphate  (cytosol)
   Genes: g.2241.peg.1323

5. fructose-1-phosphate kinase, EC 2.7.1.56
   ATP + D-Fructose 1-phosphate -> ADP + D-Fructose 1,6-bisphosphate + H+  (cytosol)
   Genes: g.2241.peg.939

6. Fructose-Bisphosphate Aldolase, EC 4.1.2.13
   D-Fructose 1,6-bisphosphate <-> Dihydroxyacetone phosphate + Glyceraldehyde 3-phosphate  (cytosol)
   Genes: 553174.3.peg.1271

7. Triose-Phosphate Isomerase, EC 5.3.1.1
   Dihydroxyacetone phosphate <-> Glyceraldehyde 3-phosphate  (cytosol)
   Genes: 553174.3.peg.269

8. Glyceraldehyde-3-Phosphate Dehydrogenase, EC 1.2.1.12, 1.2.1.59
   Glyceraldehyde 3-phosphate + NAD+ + phosphate <-> 3-Phospho-D-glyceroyl phosphate + H+ + NADH  (cytosol)
   Genes: 553174.3.peg.2166

9. Diphosphoglyceromutase, EC 5.4.2.4
   3-Phospho-D-glyceroyl phosphate <-> 2,3-bisphosphonato-D-glycerate(5-) + H+  (cytosol)
   Genes: g.2241.peg.2353

10. Phosphoglycerate Kinase, EC 2.7.2.3
   3-Phospho-D-glycerate + ATP <-> 3-Phospho-D-glyceroyl phosphate + ADP  (cytosol)
   Genes: 553174.3.peg.1431

11. Fructose-Bisphosphatase, EC 3.1.3.11
   D-Fructose 1,6-bisphosphate + H2O -> D-Fructose 6-phosphate + phosphate  (cytosol)
   Genes: 553174.3.peg.854

12. beta-D-Glucose 6-phosphate ketol-isomerase, EC 5.3.1.9
   beta-D-glucose 6-phosphate <-> D-Fructose 6-phosphate  (cytosol)
   Genes: g.2241.peg.311

13. Phosphofructokinase, EC 2.7.1.11
   ATP + D-Fructose 6-phosphate -> ADP + D-Fructose 1,6-bisphosphate + H+  (cytosol)
   Genes: 553174.3.peg.880

14. Pyrophosphate--fructose 6-phosphate 1-phosphotransferase, beta subunit (EC 2.7.1.90)
   D-Fructose 6-phosphate + Diphosphate -> D-Fructose 1,6-bisphosphate + H+ + phosphate  (cytosol)
   Genes: 553174.3.peg.485

15. Glucose-6-Phosphate Isomerase, EC 5.3.1.9
   D-Glucose 6-phosphate <-> D-Fructose 6-phosphate  (cytosol)
   Genes: 553174.3.peg.2053

16. aldose 1-epimerase (glucose), reversible
   beta D-glucose <-> D-glucose  (cytosol)
   Genes: g.2241.peg.56

17. Hexokinase (D-Glucose:ATP), EC 2.7.1.1, 2.7.1.2
   ATP + D-glucose -> ADP + D-Glucose 6-phosphate + H+  (cytosol)
   Genes: 553174.3.peg.2184

18. alpha-D-Glucose 6-phosphate ketol-isomerase, EC 5.1.3.15, 5.3.1.9
   D-Glucose 6-phosphate <-> beta-D-glucose 6-phosphate  (cytosol)
   Genes: g.2241.peg.311

19. phosphoglucomutase
   beta D-Glucose 1-phosphate <-> beta-D-glucose 6-phosphate  (cytosol)
   Genes: g.2241.peg.621 or g.2241.peg.621

20. Phosphoglucomutase, EC 5.4.2.2, 5.4.2.5, 5.4.2.8
   D-Glucose 1-phosphate <-> D-Glucose 6-phosphate  (cytosol)
   Genes: g.2241.peg.831 or g.2241.peg.621

21. ATPD-glucose 6-phosphotransferase
   ATP + beta D-glucose -> ADP + beta-D-glucose 6-phosphate + H+  (cytosol)
   Genes: g.2241.peg.2138

22. pyruvate dehydrogenase (dihydrolipoamide dehydrogenase)
   dihydrolipoamide + NAD+ -> H+ + lipoamide + NADH  (cytosol)
   Genes: g.2241.peg.769

23. Phosphoenolpyruvate Carboxykinase (GTP)
   GTP + Oxaloacetate -> CO2 + GDP + Phosphoenolpyruvate  (cytosol)
   Genes: g.2241.peg.2061

24. Phosphofructokinase, EC 2.7.1.11, 2.7.1.144, 2.7.1.56
   ATP + D-Tagatose 6-phosphate -> ADP + H+ + D-Tagatose 1,6-biphosphate  (cytosol)
   Genes: g.2241.peg.741 or (g.2241.peg.565 or g.2241.peg.811) or g.2241.peg.939

25. Phosphoglycerate Mutase, EC 5.4.2.1, 5.4.2.11, 5.4.2.12
   D-Glycerate 2-phosphate <-> 3-Phospho-D-glycerate  (cytosol)
   Genes: 553174.3.peg.2321

Genes: g.2241.peg.2353, 553174.3.peg.425, 553174.3.peg.1271, 553174.3.peg.854, g.2241.peg.939, g.2241.peg.311, g.2241.peg.56, 553174.3.peg.2166, 553174.3.peg.2184, g.2241.peg.2138, g.2241.peg.769, g.2241.peg.2061, 553174.3.peg.880, 553174.3.peg.485, g.2241.peg.741, g.2241.peg.565, g.2241.peg.811, 553174.3.peg.2053, 553174.3.peg.1431, 553174.3.peg.2321, g.2241.peg.831, g.2241.peg.621, g.2241.peg.1904, g.2241.peg.1323, g.2241.peg.82, 553174.3.peg.269

Subsystem: Glycolysis/gluconeogenesis